One subsystem of AGORA2 Escherichia coli P0299917 1, a genome-scale metabolic model of Escherichia coli P0299917 1, version 2.01: 23 reactions and 17 genes.

1. Carbamoyl-Phosphate Synthase (Glutamine-Hydrolysing), EC 6.3.5.5
   2 ATP + L-glutamine + H2O + Bicarbonate → 2 ADP + Carbamoyl phosphate + L-glutamate + 2 H+ + phosphate  (cytosol)
   Genes: 1116047.3.186_4.peg or 1116047.3.187_1.peg

2. aspartate carbamoyltransferase, EC 2.1.3.2
   L-aspartate + Carbamoyl phosphate → N-Carbamoyl-L-aspartate + H+ + phosphate  (cytosol)
   Genes: 1116047.3.5238_5.peg

3. Dihydroorotase, EC 3.5.2.3
   (S)-dihydroorotate + H2O ⇌ N-Carbamoyl-L-aspartate + H+  (cytosol)
   Genes: 1116047.3.1337_6.peg

4. CTP Synthase (Glutamine), EC 6.3.4.2
   ATP + L-glutamine + H2O + UTP → ADP + CTP + L-glutamate + 2 H+ + phosphate  (cytosol)
   Genes: 1116047.3.3532_19.peg

5. dihydoorotic acid dehydrogenase (quinone8), EC 1.3.5.2
   (S)-dihydroorotate + Ubiquinone-8 → Orotate + Ubiquinol-8  (cytosol)
   Genes: 1116047.3.1213_12.peg

6. Orotidine-5-phosphate pyrophosphate phosphoribosyltransferase, EC 2.4.2.10
   Orotate + 5-Phospho-alpha-D-ribose 1-diphosphate → Orotidine 5-phosphate + Diphosphate  (cytosol)
   Genes: 1116047.3.4637_13.peg

7. Orotidine-5-Phosphate Decarboxylase, EC 4.1.1.23
   H+ + Orotidine 5-phosphate → CO2 + UMP  (cytosol)
   Genes: 1116047.3.1611_14.peg

8. dihydroorotic acid (menaquinone-8), EC 1.3.5.2
   (S)-dihydroorotate + Menaquinone 8 → Menaquinol 8 + Orotate  (cytosol)
   Genes: 1116047.3.1213_12.peg

9. Uridine Kinase (ATP:Uridine), EC 2.7.1.213, 2.7.1.48
   ATP + Uridine → ADP + H+ + UMP  (cytosol)
   Genes: ECP02999171_RS13545

10. cytidine kinase (dCTP:Cytidine), EC 2.7.1.48
   Cytidine + dCTP → CMP + dCDP + H+  (cytosol)
   Genes: ECP02999171_RS13545

11. cytidine kinase (dUTP:Cytidine), EC 2.7.1.48
   Cytidine + dUTP → CMP + dUDP + H+  (cytosol)
   Genes: ECP02999171_RS13545

12. cytidine kinase (dATP:Cytidine), EC 2.7.1.48
   Cytidine + dATP → CMP + dADP + H+  (cytosol)
   Genes: ECP02999171_RS13545

13. cytidine kinase (dGTP:Cytidine), EC 2.7.1.48
   Cytidine + dGTP → CMP + dGDP + H+  (cytosol)
   Genes: ECP02999171_RS13545

14. cytidine kinase (dTTP:Cytidine), EC 2.7.1.48
   Cytidine + dTTP → CMP + dTDP + H+  (cytosol)
   Genes: ECP02999171_RS13545

15. uridine kinase (GTP:Uridine), EC 2.7.1.48
   GTP + Uridine → GDP + H+ + UMP  (cytosol)
   Genes: ECP02999171_RS13545

16. uridine kinase (ITP:Uridine), EC 2.7.1.48
   ITP(3-) + Uridine → H+ + IDP(3-) + UMP  (cytosol)
   Genes: ECP02999171_RS13545

17. uridine kinase (UTP:Uridine), EC 2.7.1.48
   Uridine + UTP → H+ + UDP + UMP  (cytosol)
   Genes: ECP02999171_RS13545

18. uridine kinase (dCTP:Uridine), EC 2.7.1.48
   dCTP + Uridine → dCDP + H+ + UMP  (cytosol)
   Genes: ECP02999171_RS13545

19. uridine kinase (dUTP:Uridine), EC 2.7.1.48
   dUTP + Uridine → dUDP + H+ + UMP  (cytosol)
   Genes: ECP02999171_RS13545

20. uridine kinase (dATP:Uridine), EC 2.7.1.48
   dATP + Uridine → dADP + H+ + UMP  (cytosol)
   Genes: ECP02999171_RS13545

21. uridine kinase (dGTP:Uridine), EC 2.7.1.48
   dGTP + Uridine → dGDP + H+ + UMP  (cytosol)
   Genes: ECP02999171_RS13545

22. uridine kinase (dTTP:Uridine), EC 2.7.1.48
   dTTP + Uridine → dTDP + H+ + UMP  (cytosol)
   Genes: ECP02999171_RS13545

23. yUMP synthetase, EC 4.2.1.70
   alpha-D-Ribose 5-phosphate + uracil ⇌ H2O + Pseudouridine 5-phosphate  (cytosol)
   Genes: (ECP02999171_RS14995 and ECP02999171_RS19845) or (ECP02999171_RS14365 and ECP02999171_RS01090 and ECP02999171_RS28000 and ECP02999171_RS08040 and ECP02999171_RS06860 and ECP02999171_RS07445)

Subsystem: Pyrimidine synthesis